One subsystem of ec042 (PaulineGHG/aucomana), a genome-scale metabolic model of an organism or community that the file does not name: 8 reactions and 26 genes.

reaction | equation | compartment | EC | gene rule | PMID
fumarate hydratase class I, anaerobic | (S)-malate ⇌ H2O + fumarate | cytosol | - | (EC042_1780) or (EC042_1779) or (EC042_4487) or (EC042_0749) | -
fumarate reductase | an electron-transfer quinone + succinate ⇌ an electron-transfer quinol + fumarate | cytosol | - | (EC042_4629) or (EC042_4630) or (EC042_0742) or (EC042_0741) or (EC042_0111) or (EC042_0739) or (EC042_4627) or (EC042_0740) or (EC042_4628) | -
NAD-dependent malic enzyme | (S)-malate + NAD+ ⇌ H+ + oxaloacetate + NADH | cytosol | - | (EC042_3521) or (EC042_1612) or (EC042_2451) or (EC042_0891) or (EC042_3881) | -
citrate synthase | acetyl-CoA + H2O + oxaloacetate → citrate + coenzyme A + H+ | cytosol | - | (EC042_0369) or (EC042_0737) | -
aconitate hydratase 1 (citrate hydro-lyase 1) | citrate ⇌ cis-aconitate + H2O | cytosol | - | (EC042_1401) or (EC042_0117) or (EC042_0790) | -
cis-aconitate hydratase | cis-aconitate + H2O ⇌ D-threo-isocitrate | cytosol | - | (EC042_1401) or (EC042_0117) or (EC042_0790) | -
isocitrate dehydrogenase [NADP] | D-threo-isocitrate + NADP+ ⇌ 2-oxoglutarate + CO2 + NADPH | cytosol | - | EC042_1207 | -
succinyl-CoA synthetase beta chain | succinate + coenzyme A + ATP ⇌ succinyl-CoA + ADP + phosphate | cytosol | - | (EC042_0746) or (EC042_0745) | -

Genes: EC042_1401, EC042_0117, EC042_0790, EC042_0369, EC042_0737, EC042_1780, EC042_1779, EC042_4487, EC042_0749, EC042_1207, EC042_3521, EC042_1612, EC042_2451, EC042_0891, EC042_3881, EC042_4629, EC042_4630, EC042_0742, EC042_0741, EC042_0111, EC042_0739, EC042_4627, EC042_0740, EC042_4628, EC042_0746, EC042_0745

Subsystem: TCA cycle V (2-oxoglutarate synthase)